One subsystem of 2026097.4 (emmamglass/Gardnerella_Pangenome), a genome-scale metabolic model of Bifidobacteriaceae bacterium VN002: 11 reactions and 4 genes.
The model file names no subsystems; reactions are grouped by the subsystem or pathway that their identifiers have in BiGG, VMH, KEGG or MetaCyc, so a group may be only a fragment of its pathway.
The model names genes by KEGG entries, such as gvg:HMPREF0421_20443. These are probably homologs, not this organism's own genes.

1. Dihydroneopterin Aldolase, EC 4.1.2.25
   Dihydroneopterin <=> Glycolaldehyde + 6-hydroxymethyl dihydropterin  (cytosol)
   Genes: gvg:HMPREF0421_20443

2. 2-amino-4-hydroxy-6-hydroxymethyldihydropteridine diphosphokinase, EC 2.7.6.3
   6-hydroxymethyl dihydropterin + ATP <=> 2-Amino-4-hydroxy-6-hydroxymethyl-7-8-dihydropteridinediphosphate + AMP + 2 H+  (cytosol)
   Genes: gvg:HMPREF0421_20443

3. Gtp 8,9-Hydrolase, EC 3.5.4.16
   H2O + GTP => Formamidopyrimidine nucleoside triphosphate + H+  (cytosol)
   Genes: ful:C4N20_06915

4. Formamidopyrimidine Nucleoside Triphosphate Amidohydrolase, EC 3.5.4.16
   H2O + Formamidopyrimidine nucleoside triphosphate <=> Formate + 2,5-Diaminopyrimidine nucleoside triphosphate + H+  (cytosol)
   Genes: ful:C4N20_06915

5. 2,5-Diaminopyrimidine Nucleoside Triphosphate Mutase, EC 3.5.4.16
   2,5-Diaminopyrimidine nucleoside triphosphate <=> 2,5-Diamino-6-(5'-triphosphoryl-3',4'-trihydroxy-2'-oxopentyl)- amino-4-oxopyrimidine  (cytosol)
   Genes: ful:C4N20_06915

6. 2-Amino-4-Hydroxy-6-(Erythro-1,2,3-Trihydroxypropyl) Dihydropteridine Triphosphate Hydrolase, EC 3.5.4.16
   2,5-Diamino-6-(5'-triphosphoryl-3',4'-trihydroxy-2'-oxopentyl)- amino-4-oxopyrimidine => 7,8-Dihydroneopterin 3'-triphosphate + H2O  (cytosol)
   Genes: ful:C4N20_06915

7. Aminodeoxychorismate Synthase, EC 2.6.1.85
   L-Glutamine + Chorismate <=> ADC + L-Glutamate  (cytosol)
   Genes: rha:RHA1_ro06665

8. Folylpolyglutamate synthase, EC 6.3.2.17
   ATP + L-Glutamate + Tetrahydrofolate <=> THF-L-glutamate + ADP + Phosphate + H+  (cytosol)
   Genes: gvg:HMPREF0421_21186

9. Tetrahydrofolyl-[Glu](n):L-glutamate gamma-ligase (ADP-forming), EC 6.3.2.17
   ATP + L-Glutamate <=> ADP + Phosphate + THF-L-glutamate  (cytosol)
   Genes: gvg:HMPREF0421_21186

10. 7,8-dihydrofolate synthetase, EC 6.3.2.12, 6.3.2.17
   Dihydropteroate + ATP + L-Glutamate => ADP + Phosphate + H+ + Dihydrofolate  (cytosol)
   Genes: gvg:HMPREF0421_21186

11. 4-amino-4-deoxychorismate pyruvate-lyase, EC 4.1.3.38
   ADC => Pyruvate + H+ + ABEE  (cytosol)

Subsystem: Folate biosynthesis